# Biotin metabolism - Paenarthrobacter sp. R1
KEGG pathway phrz00780
Organism: Paenarthrobacter sp. R1 (Prokaryotes > Bacteria > Actinomycetota > Paenarthrobacter)
Genes are placed on KEGG's reference pathway by orthology. The organism may not use every step.
Only part of this genome's gene assignments is listed here.
Class: Metabolism > Metabolism of cofactors and vitamins

[Reactions]
Malonyl-[acp] methyl ester => 3-Ketoglutaryl-[acp] methyl ester. Malonyl-[acp] methyl ester + Malonyl-[acyl-carrier protein] <=> 3-Ketoglutaryl-[acp] methyl ester + CO2 + Acyl-carrier protein (R10115, EC 2.3.1.179). Catalysed by 3-oxoacyl-[acyl-carrier-protein] synthase II: QN084_00905.
3-Ketoglutaryl-[acp] methyl ester => 3-Hydroxyglutaryl-[acp] methyl ester. 3-Ketoglutaryl-[acp] methyl ester + NADPH + H+ <=> 3-Hydroxyglutaryl-[acp] methyl ester + NADP+ (R10116, EC 1.1.1.100). Catalysed by 3-oxoacyl-[acyl-carrier protein] reductase: QN084_01800, QN084_16980, QN084_18225, QN084_22020, QN084_22120.
Glutaryl-[acp] methyl ester => 3-Ketopimeloyl-[acp] methyl ester. Glutaryl-[acp] methyl ester + Malonyl-[acyl-carrier protein] <=> 3-Ketopimeloyl-[acp] methyl ester + CO2 + Acyl-carrier protein (R10119, EC 2.3.1.179). Catalysed by 3-oxoacyl-[acyl-carrier-protein] synthase II: QN084_00905.
3-Ketopimeloyl-[acp] methyl ester => 3-Hydroxypimeloyl-[acp] methyl ester. 3-Ketopimeloyl-[acp] methyl ester + NADPH + H+ <=> 3-Hydroxypimeloyl-[acp] methyl ester + NADP+ (R10120, EC 1.1.1.100). Catalysed by 3-oxoacyl-[acyl-carrier protein] reductase: QN084_01800, QN084_16980, QN084_18225, QN084_22020, QN084_22120.
Dethiobiotin => Biotin. Dethiobiotin + Sulfur donor + 2 S-Adenosyl-L-methionine + 2 e- + 2 H+ <=> Biotin + 2 L-Methionine + 2 5'-Deoxyadenosine (R01078, EC 2.8.1.6). Catalysed by biotin synthase: bioB (QN084_17025).
Biotin => Biotinyl-5'-AMP. ATP + Biotin <=> Diphosphate + Biotinyl-5'-AMP (R01074, EC 6.3.4.15). Catalysed by BirA family transcriptional regulator, biotin operon repressor / biotin---[acetyl-CoA-carboxylase] ligase: QN084_18380.
Biotinyl-5'-AMP => Holo-[carboxylase]. Biotinyl-5'-AMP + Apo-[carboxylase] <=> AMP + Holo-[carboxylase] (R05145, EC 6.3.4.15). Catalysed by BirA family transcriptional regulator, biotin operon repressor / biotin---[acetyl-CoA-carboxylase] ligase: QN084_18380.
